Pathway: Nitrotoluene degradation - Burkholderia multivorans ATCC BAA-247
KEGG pathway bmul00633
Organism: Burkholderia multivorans ATCC BAA-247 (Prokaryotes > Bacteria > Betaproteobacteria > Burkholderia)
Projected from a reference pathway through KEGG orthologs, so not all of it need apply to this organism.
Class: Metabolism > Xenobiotics biodegradation and metabolism

## Reactions
Trinitrotoluene => 4-Hydroxylamino-2,6-dinitrotoluene. Trinitrotoluene + 2 NADPH + 2 H+ <=> 4-Hydroxylamino-2,6-dinitrotoluene + 2 NADP+ + H2O (R08014, EC 1.-.-.-). Catalysed by N-ethylmaleimide reductase: NP80_5198.
Trinitrotoluene => 4-Hydroxylamino-2,6-dinitrotoluene. Trinitrotoluene + 2 NADH + 2 H+ <=> 4-Hydroxylamino-2,6-dinitrotoluene + 2 NAD+ + H2O (R08017, EC 1.-.-.-). Catalysed by N-ethylmaleimide reductase: NP80_5198.
Trinitrotoluene => 2-Hydroxylamino-4,6-dinitrotoluene. Trinitrotoluene + 2 NADH + 2 H+ <=> 2-Hydroxylamino-4,6-dinitrotoluene + 2 NAD+ + H2O (R08042, EC 1.-.-.-). Catalysed by N-ethylmaleimide reductase: NP80_5198.
